214675.23.man (O2U/Lepto-Gluc-Metab): Sulfur metabolism
Organism: an organism or community that the file does not name
6 reactions and 6 genes.
The model file names no subsystems; reactions are grouped by the subsystem or pathway that their identifiers have in BiGG, VMH, KEGG or MetaCyc, so a group may be only a fragment of its pathway.
Gene identifiers with a prefix, such as lil:LA_2947, appear to be sequence matches in KEGG and can belong to other species.

reaction | equation | compartment | EC | gene rule | PMID
thiosulfate:cyanide sulfurtranserase | HCN + H2S2O3 <-> Thiocyanate + H+ + Sulfite | cytosol | 2.8.1.1 | lil:LA_2947 | -
alkanesulfonate, reduced-FMN:oxygen oxidoreductase | Alkanesulfonate + O2 + FMNH2 <-> H2O + FMN + Sulfite + RCHO | cytosol | 1.14.14.5 | ter:Tery_3252 | -
Phosphoadenylyl-Sulfate Reductase (Thioredoxin) | 3-phosphoadenylylsulfate + trdrd <-> Adenosine 3-5-bisphosphate + H+ + Sulfite + trdox | cytosol | 1.8.4.8 | lil:LA_4221 | -
Sulfite Reductase (Ferredoxin) | 6 H+ + Sulfite + 6 Reducedferredoxin <-> 3 H2O + H2S + 6 Oxidizedferredoxin | cytosol | 1.8.7.1 | lil:LA_4216 | -
thiosulfate:6-decylubiquinone oxidoreductase | Decylubiquinone + 2 H2S2O3 <-> Decylubiquinol + Tetrathionate | cytosol | 1.8.5.2 | clg:Calag_1231 | -
dimethyl sulfide:menaquinone oxidoreductase | Methyl sulfide + H2O + mql7 <-> DMSO + Menaquinol | cytosol | 1.8.5.3 | sbn:Sbal195_2227 | -